The Consensus Genome-Scale Metabolic Model of Yeast (hongzhonglu/digital_cell_course): Alternate carbon metabolism
Organism: Saccharomyces cerevisiae S288C
6 reactions and 3 genes.

1. D-arabinono-1,4-lactone oxidase (r_0319), EC 1.1.3.37
   D-arabinono-1,4-lactone + oxygen => dehydro-D-arabinono-1,4-lactone + H+ + hydrogen peroxide  (cytoplasm)
   Genes: ALO1 [YML086C]
   Evidence: PMID 10508108
   KEGG R02715; MetaNetX MNXR107687
   Note: model.S(601,283) curated (PR #222) | rxnDirection curated (PR #227)

2. 2-Deoxy-D-glucose 6-phosphate phosphohydrolase (r_4191), EC 3.1.3.68
   H2O + 2-deoxy-D-glucose 6-phosphate <=> phosphate + 2-deoxy-D-glucose  (cytoplasm)
   Genes: DOG2 [YHR043C] or DOG1 [YHR044C]
   KEGG R02587; MetaNetX MNXR94794
   Note: added after new annotation (PR #142)

3. beta-glucosidase (methyl-alpha-D-glucoside) (r_4390), EC 3.2.1.21
   H2O + methyl alpha-D-glucopyranoside <=> D-glucose + methanol  (cytoplasm)
   MetaNetX MNXR142673
   Note: added after the Biolog update (PR #149); seed:rxn09978;methyl alpha-D-glucopyranoside_C Source | MetaNetX ID curated (PR #220)

4. arabinose reductase (D-arabinose) (r_4491)
   D-arabinose + H+ + NADPH => NADP(+) + D-arabinitol  (cytoplasm)
   Note: added after the Biolog update (PR #149); D-arabinose_C Source

5. Carboxylic ester hydrolases (r_4569), EC 3.1.1.-, 3.1.1.2
   acetate + H+ + Hydroquinone => H2O + 4-hydroxyphenyl acetate  (cytoplasm)
   KEGG R06893; MetaNetX MNXR110621
   Note: metabolites observed in metabolomics data (PR #156)

6. 3-oxopropanoate carboxy-lyase (r_4575), EC 4.1.1.-, 4.2.1.155
   H+ + 3-oxopropanoate => acetaldehyde + CO2  (cytoplasm)
   KEGG R06973; MetaNetX MNXR110693
   Note: metabolites observed in metabolomics data (PR #156)